A KEGG organism pathway
Organism: Cronobacter sakazakii ES15 (Prokaryotes > Bacteria > Enterobacteria > Cronobacter) (part 5 of 9)
Genes are placed on KEGG's reference pathway by orthology. The organism may not use every step.

Reaction sequence 60:
2) [Lipoyl-carrier protein E2]-N6-octanoyl-L-lysine <=> Enzyme N6-(dihydrolipoyl)lysine. [Lipoyl-carrier protein E2]-N6-octanoyl-L-lysine + [Fe-S] cluster scaffold protein carrying a [4Fe-4S]2+ cluster + 2 S-Adenosyl-L-methionine + 2 Reduced [2Fe-2S] ferredoxin + 8 H+ <=> Enzyme N6-(dihydrolipoyl)lysine + [Fe-S] cluster scaffold protein + 2 Hydrogen sulfide + 4 Fe2+ + 2 L-Methionine + 2 5'-Deoxyadenosine + 2 Oxidized [2Fe-2S] ferredoxin (R12423, EC 2.8.1.8). Catalysed by lipoyl synthase: lipA (ES15_2771).
3) From the substrate of step 1: Octanoyl-[acp] <=> [Glycine cleavage system H]-N6-octanoyl-L-lysine. Octanoyl-[acp] + Glycine cleavage system H <=> [Glycine cleavage system H]-N6-octanoyl-L-lysine + Acyl-carrier protein (R12428, EC 2.3.1.181). Catalysed by lipoyl(octanoyl) transferase: lipB.
4) [Glycine cleavage system H]-N6-octanoyl-L-lysine <=> Dihydrolipoylprotein. [Glycine cleavage system H]-N6-octanoyl-L-lysine + [Fe-S] cluster scaffold protein carrying a [4Fe-4S]2+ cluster + 2 S-Adenosyl-L-methionine + 2 Reduced [2Fe-2S] ferredoxin + 8 H+ <=> Dihydrolipoylprotein + [Fe-S] cluster scaffold protein + 2 Hydrogen sulfide + 4 Fe2+ + 2 L-Methionine + 2 5'-Deoxyadenosine + 2 Oxidized [2Fe-2S] ferredoxin (R12424, EC 2.8.1.8). Catalysed by lipoyl synthase: lipA.

Reaction sequence 61:
1) 5-(2-Hydroxyethyl)-4-methylthiazole <=> 4-Methyl-5-(2-phosphooxyethyl)thiazole. ATP + 5-(2-Hydroxyethyl)-4-methylthiazole <=> ADP + 4-Methyl-5-(2-phosphooxyethyl)thiazole (R04448, EC 2.7.1.50). Catalysed by hydroxyethylthiazole kinase: thiM (ES15_1374).
2) New starting compound: 4-Amino-5-hydroxymethyl-2-methylpyrimidine <=> 4-Amino-2-methyl-5-(phosphooxymethyl)pyrimidine. ATP + 4-Amino-5-hydroxymethyl-2-methylpyrimidine <=> ADP + 4-Amino-2-methyl-5-(phosphooxymethyl)pyrimidine (R03471, EC 2.7.1.49). Catalysed by hydroxymethylpyrimidine/phosphomethylpyrimidine kinase: thiD.
3) 4-Amino-2-methyl-5-(phosphooxymethyl)pyrimidine <=> 4-Amino-5-hydroxymethyl-2-methylpyrimidine diphosphate. Reaction R04509 (thiD), as in step 7 of reaction sequence 20.
4) 4-Amino-5-hydroxymethyl-2-methylpyrimidine diphosphate + 4-Methyl-5-(2-phosphooxyethyl)thiazole <=> Thiamin monophosphate. 4-Amino-5-hydroxymethyl-2-methylpyrimidine diphosphate + 4-Methyl-5-(2-phosphooxyethyl)thiazole <=> Diphosphate + Thiamin monophosphate (R03223, EC 2.5.1.3). Catalysed by thiamine-phosphate pyrophosphorylase: thiE.

Reaction sequence 62:
1) D-Glucose 1-phosphate <=> dTDP-glucose. dTTP + D-Glucose 1-phosphate <=> Diphosphate + dTDP-glucose (R02328, EC 2.7.7.24). Catalysed by glucose-1-phosphate thymidylyltransferase: rfbA (ES15_1417).
2) dTDP-glucose <=> dTDP-4-oxo-6-deoxy-D-glucose. dTDP-glucose <=> dTDP-4-oxo-6-deoxy-D-glucose + H2O (R06513, EC 4.2.1.46). Catalysed by dTDP-glucose 4,6-dehydratase: rfbB (ES15_1416).
3) dTDP-4-oxo-6-deoxy-D-glucose <=> dTDP-4-amino-4,6-dideoxy-D-galactose. dTDP-4-amino-4,6-dideoxy-D-galactose + 2-Oxoglutarate <=> dTDP-4-oxo-6-deoxy-D-glucose + L-Glutamate (R04438, EC 2.6.1.59). Catalysed by dTDP-4-amino-4,6-dideoxygalactose transaminase: wecE (ES15_3694).
4) dTDP-4-amino-4,6-dideoxy-D-galactose <=> dTDP-4-acetamido-4,6-dideoxy-alpha-D-galactose. Acetyl-CoA + dTDP-4-amino-4,6-dideoxy-D-galactose <=> CoA + dTDP-4-acetamido-4,6-dideoxy-alpha-D-galactose (R10142, EC 2.3.1.210). Catalysed by dTDP-4-amino-4,6-dideoxy-D-galactose acyltransferase: ES15_3695.

Reaction sequence 63:
1) 3-Phospho-D-glycerate <=> 3-Phosphonooxypyruvate. 3-Phospho-D-glycerate + NAD+ <=> 3-Phosphonooxypyruvate + NADH + H+ (R01513, EC 1.1.1.95). Catalysed by D-3-phosphoglycerate dehydrogenase / 2-oxoglutarate reductase: serA (ES15_0690).
2) 3-Phosphonooxypyruvate <=> O-Phospho-L-serine. O-Phospho-L-serine + 2-Oxoglutarate <=> 3-Phosphonooxypyruvate + L-Glutamate (R04173, EC 2.6.1.52). Catalysed by phosphoserine aminotransferase: serC.
3) O-Phospho-L-serine <=> L-Serine. O-Phospho-L-serine + H2O <=> L-Serine + Orthophosphate (R00582, EC 3.1.3.3). Catalysed by phosphoserine phosphatase: ES15_3340.

Reaction sequence 64:
1) Chorismate <=> Prephenate (R01715, EC 5.4.99.5). Catalysed by chorismate mutase / prephenate dehydratase: pheA (ES15_0936); chorismate mutase / prephenate dehydrogenase: tyrA (ES15_0934).
2) Prephenate <=> Phenylpyruvate. Prephenate <=> Phenylpyruvate + H2O + CO2 (R01373, EC 4.2.1.51). Catalysed by chorismate mutase / prephenate dehydratase: pheA.
3) Phenylpyruvate <=> L-Phenylalanine. L-Phenylalanine + 2-Oxoglutarate <=> Phenylpyruvate + L-Glutamate (R00694, EC 2.6.1.1, 2.6.1.57, 2.6.1.9). Catalysed by aspartate aminotransferase: aspC (ES15_2511); histidinol-phosphate aminotransferase: hisC; aromatic-amino-acid transaminase: tyrB.

Reaction sequence 65:
1) Chorismate <=> Prephenate. Reaction R01715 (pheA, tyrA), as in step 1 of reaction sequence 64.
2) Prephenate <=> 3-(4-Hydroxyphenyl)pyruvate. Prephenate + NAD+ <=> 3-(4-Hydroxyphenyl)pyruvate + CO2 + NADH + H+ (R01728, EC 1.3.1.12). Catalysed by chorismate mutase / prephenate dehydrogenase: tyrA.
3) 3-(4-Hydroxyphenyl)pyruvate <=> L-Tyrosine. L-Tyrosine + 2-Oxoglutarate <=> 3-(4-Hydroxyphenyl)pyruvate + L-Glutamate (R00734, EC 2.6.1.1, 2.6.1.57, 2.6.1.9). Catalysed by aspartate aminotransferase: aspC; histidinol-phosphate aminotransferase: hisC; aromatic-amino-acid transaminase: tyrB.

Reaction sequence 66:
1) Dimethylallyl diphosphate + Isopentenyl diphosphate <=> Geranyl diphosphate. Dimethylallyl diphosphate + Isopentenyl diphosphate <=> Diphosphate + Geranyl diphosphate (R01658, EC 2.5.1.1). Catalysed by farnesyl diphosphate synthase: ES15_2964; geranylgeranyl diphosphate synthase, type II: crtE (ES15_0622).
2) Geranyl diphosphate + Isopentenyl diphosphate <=> trans,trans-Farnesyl diphosphate. Geranyl diphosphate + Isopentenyl diphosphate <=> Diphosphate + trans,trans-Farnesyl diphosphate (R02003, EC 2.5.1.10). Catalysed by farnesyl diphosphate synthase: ES15_2964; geranylgeranyl diphosphate synthase, type II: crtE.
3) trans,trans-Farnesyl diphosphate + Isopentenyl diphosphate <=> Geranylgeranyl diphosphate. trans,trans-Farnesyl diphosphate + Isopentenyl diphosphate <=> Diphosphate + Geranylgeranyl diphosphate (R02061, EC 2.5.1.29). Catalysed by geranylgeranyl diphosphate synthase, type II: crtE.

Reaction sequence 67:
1) L-Glutamate <=> L-Glutamyl 5-phosphate. ATP + L-Glutamate <=> ADP + L-Glutamyl 5-phosphate (R00239, EC 2.7.2.11). Catalysed by glutamate 5-kinase: proB (ES15_3104).
2) L-Glutamyl 5-phosphate <=> L-Glutamate 5-semialdehyde. L-Glutamate 5-semialdehyde + Orthophosphate + NADP+ <=> L-Glutamyl 5-phosphate + NADPH + H+ (R03313, EC 1.2.1.41). Catalysed by glutamate-5-semialdehyde dehydrogenase: proA (ES15_3103).
3) L-Glutamate 5-semialdehyde <=> (S)-1-Pyrroline-5-carboxylate. L-Glutamate 5-semialdehyde <=> (S)-1-Pyrroline-5-carboxylate + H2O (R03314). Non-enzymatic.
4) (S)-1-Pyrroline-5-carboxylate <=> L-Proline. L-Proline + NADP+ <=> (S)-1-Pyrroline-5-carboxylate + NADPH + H+ (R01251, EC 1.5.1.2). Catalysed by pyrroline-5-carboxylate reductase: proC (ES15_3000).

Reaction sequence 68:
1) Choline <=> Betaine aldehyde. Choline + Acceptor <=> Betaine aldehyde + Reduced acceptor (R01025, EC 1.1.99.1). Catalysed by choline dehydrogenase: ES15_2205.
2) Betaine aldehyde <=> Betaine. Betaine aldehyde + NAD+ + H2O <=> Betaine + NADH + 2 H+ (R02565, EC 1.2.1.8). Catalysed by betaine-aldehyde dehydrogenase: betB (ES15_2204). Alternatively: Betaine aldehyde + NADP+ + H2O <=> Betaine + NADPH + 2 H+ (R02566, EC 1.2.1.8). Catalysed by betaine-aldehyde dehydrogenase: betB.

Reaction sequence 69:
1) Nitrate <=> Nitrite. Nitrite + Acceptor + H2O <=> Nitrate + Reduced acceptor (R00798, EC 1.7.99.-). Catalysed by nitrate reductase / nitrite oxidoreductase, alpha subunit: narG (ES15_1751); nitrate reductase / nitrite oxidoreductase, beta subunit: narH (ES15_1752); assimilatory nitrate reductase catalytic subunit: ES15_1745; nitrate reductase gamma subunit: narI (ES15_1754).
2) Nitrite <=> Ammonia. Ammonia + 3 NAD+ + 2 H2O <=> Nitrite + 3 NADH + 3 H+ (R00787, EC 1.7.1.15, 1.7.1.4). Catalysed by nitrite reductase [NAD(P)H]: nirB2 (ES15_1744); nitrite reductase (NADH) large subunit: nirB1 (ES15_0295); nitrite reductase (NADH) small subunit: nirD (ES15_0294). Alternatively: Ammonia + 3 NADP+ + 2 H2O <=> Nitrite + 3 NADPH + 3 H+ (R00789, EC 1.7.1.4). Catalysed by nitrite reductase [NAD(P)H]: nirB2.

Reaction sequence 70:
1) Phosphatidate <=> CDP-diacylglycerol. CTP + Phosphatidate <=> Diphosphate + CDP-diacylglycerol (R01799, EC 2.7.7.41). Catalysed by phosphatidate cytidylyltransferase: cdsA (ES15_3156).
2) CDP-diacylglycerol <=> Phosphatidylserine. CDP-diacylglycerol + L-Serine <=> CMP + Phosphatidylserine (R01800, EC 2.7.8.8). Catalysed by CDP-diacylglycerol---serine O-phosphatidyltransferase: pssA (ES15_0949).
3) Phosphatidylserine <=> Phosphatidylethanolamine. Phosphatidylserine <=> Phosphatidylethanolamine + CO2 (R02055, EC 4.1.1.65). Catalysed by phosphatidylserine decarboxylase: psd (ES15_0474).

Reaction sequence 71:
1) Carbamoyl phosphate + L-Ornithine <=> L-Citrulline. Carbamoyl phosphate + L-Ornithine <=> Orthophosphate + L-Citrulline (R01398, EC 2.1.3.3). Catalysed by ornithine carbamoyltransferase: ES15_3432, ES15_3436.
2) L-Citrulline + L-Aspartate <=> N-(L-Arginino)succinate. ATP + L-Citrulline + L-Aspartate <=> AMP + Diphosphate + N-(L-Arginino)succinate (R01954, EC 6.3.4.5). Catalysed by argininosuccinate synthase: argG (ES15_3724).
3) N-(L-Arginino)succinate <=> L-Arginine + Fumarate. N-(L-Arginino)succinate <=> Fumarate + L-Arginine (R01086, EC 4.3.2.1). Catalysed by argininosuccinate lyase: argH (ES15_3723).

Reaction sequence 72:
1) 6-Sulfo-beta-D-quinovose <=> 6-Deoxy-6-sulfo-D-fructose (R10765, EC 5.3.1.31). Catalysed by sulfoquinovose isomerase: ES15_0035.
2) 6-Deoxy-6-sulfo-D-fructose <=> 6-Deoxy-6-sulfo-D-fructose 1-phosphate. ATP + 6-Deoxy-6-sulfo-D-fructose <=> ADP + 6-Deoxy-6-sulfo-D-fructose 1-phosphate (R10970, EC 2.7.1.184). Catalysed by sulfofructose kinase: ES15_0038.
3) 6-Deoxy-6-sulfo-D-fructose 1-phosphate <=> (2S)-3-Sulfolactaldehyde. 6-Deoxy-6-sulfo-D-fructose 1-phosphate <=> Glycerone phosphate + (2S)-3-Sulfolactaldehyde (R10760, EC 4.1.2.57). Catalysed by sulfofructosephosphate aldolase: ES15_0036.
4) (2S)-3-Sulfolactaldehyde <=> (2S)-2,3-Dihydroxypropane-1-sulfonate. (2S)-2,3-Dihydroxypropane-1-sulfonate + NAD+ <=> (2S)-3-Sulfolactaldehyde + NADH + H+ (R10719, EC 1.1.1.373). Catalysed by 4-hydroxybutyrate dehydrogenase / sulfolactaldehyde 3-reductase: ES15_0037.

Reaction sequence 73:
1) D-Fructose 6-phosphate <=> D-Mannose 6-phosphate. D-Mannose 6-phosphate <=> D-Fructose 6-phosphate (R00772, EC 5.3.1.8). Catalysed by mannose-6-phosphate isomerase: ES15_1863, manA (ES15_2120).
2) D-Mannose 6-phosphate <=> D-Mannose 1-phosphate (R01818, EC 5.4.2.8). Catalysed by phosphomannomutase: manB1 (ES15_1408).
3) D-Mannose 1-phosphate <=> GDP-mannose. GTP + D-Mannose 1-phosphate <=> Diphosphate + GDP-mannose (R00885, EC 2.7.7.13). Catalysed by mannose-1-phosphate guanylyltransferase: manC (ES15_1407).

Reaction sequence 74:
1) L-Serine <=> O-Acetyl-L-serine. L-Serine + Acetyl-CoA <=> O-Acetyl-L-serine + CoA (R00586, EC 2.3.1.30). Catalysed by serine O-acetyltransferase: cysE (ES15_0094).
2) O-Acetyl-L-serine + Hydrogen sulfide <=> L-Cysteine. O-Acetyl-L-serine + Hydrogen sulfide <=> L-Cysteine + Acetate (R00897, EC 2.5.1.47). Catalysed by cysteine synthase: cysK1 (ES15_1098), cysK2 (ES15_2933).

Reaction sequence 75:
1) L-Serine + L-Homocysteine <=> L-Cystathionine. L-Serine + L-Homocysteine <=> L-Cystathionine + H2O (R01290, EC 4.2.1.22). Catalysed by cystathionine beta-synthase: ES15_2857.
2) L-Cystathionine <=> L-Cysteine. L-Cystathionine + H2O <=> L-Cysteine + Ammonia + 2-Oxobutanoate (R01001, EC 4.4.1.1). Catalysed by cystathionine gamma-lyase: ES15_2856.

Reaction sequence 76:
1) L-Glutamate <=> gamma-L-Glutamyl-L-cysteine. ATP + L-Glutamate + L-Cysteine <=> ADP + Orthophosphate + gamma-L-Glutamyl-L-cysteine (R00894, EC 6.3.2.2). Catalysed by glutamate---cysteine ligase: gshA (ES15_0831); glutamate---cysteine ligase / carboxylate-amine ligase: ES15_2803.
2) gamma-L-Glutamyl-L-cysteine <=> Glutathione. ATP + gamma-L-Glutamyl-L-cysteine + Glycine <=> ADP + Orthophosphate + Glutathione (R00497, EC 6.3.2.3). Catalysed by glutathione synthase: gshB (ES15_0669).

Reaction sequence 77:
1) Acetyl-CoA <=> Acetyl phosphate. Acetyl-CoA + Orthophosphate <=> CoA + Acetyl phosphate (R00230, EC 2.3.1.8). Catalysed by phosphate acetyltransferase: pta (ES15_1177).
2) Acetyl phosphate <=> Acetate. ATP + Acetate <=> ADP + Acetyl phosphate (R00315, EC 2.7.2.1). Catalysed by acetate kinase: ackA (ES15_1178).

Reaction sequence 78:
1) Starch <=> D-Glucose 1-phosphate. Starch + Orthophosphate <=> Amylose + D-Glucose 1-phosphate (R02111, EC 2.4.1.1). Catalysed by glycogen phosphorylase: glgP1 (ES15_0244), glgP2 (ES15_0252); 4-alpha-glucanotransferase: malQ (ES15_0253); glycogen debranching enzyme: glgX (ES15_0241).
2) D-Glucose 1-phosphate <=> D-Glucose 6-phosphate (R08639, EC 5.4.2.2). Catalysed by phosphoglucomutase: ES15_2730.

Reaction sequence 79:
1) L-Proline <=> (S)-1-Pyrroline-5-carboxylate. L-Proline + Quinone <=> (S)-1-Pyrroline-5-carboxylate + Hydroquinone (R01253, EC 1.5.5.2). Catalysed by RHH-type transcriptional regulator, proline utilization regulon repressor / proline dehydrogenase / delta 1-pyrroline-5-carboxylate dehydrogenase: putA (ES15_2459).
2) (S)-1-Pyrroline-5-carboxylate <=> L-Glutamate 5-semialdehyde. L-Glutamate 5-semialdehyde <=> (S)-1-Pyrroline-5-carboxylate + H2O (R03314). Non-enzymatic.
3) L-Glutamate 5-semialdehyde <=> L-Glutamate. L-Glutamate 5-semialdehyde + NADP+ + H2O <=> L-Glutamate + NADPH + H+ (R13148, EC 1.2.1.88). Catalysed by RHH-type transcriptional regulator, proline utilization regulon repressor / proline dehydrogenase / delta 1-pyrroline-5-carboxylate dehydrogenase: putA.

Reaction sequence 80:
1) GDP-mannose <=> GDP-4-dehydro-6-deoxy-D-mannose. GDP-mannose <=> GDP-4-dehydro-6-deoxy-D-mannose + H2O (R00888, EC 4.2.1.47). Catalysed by GDPmannose 4,6-dehydratase: gmd (ES15_1403).
2) GDP-4-dehydro-6-deoxy-D-mannose <=> GDP-L-fucose. GDP-L-fucose + NADP+ <=> GDP-4-dehydro-6-deoxy-D-mannose + NADPH + H+ (R05692, EC 1.1.1.271). Catalysed by GDP-L-fucose synthase: flc (ES15_1404).

Reaction sequence 81:
1) UDP-glucose <=> UDP-glucuronate. UDP-glucose + H2O + 2 NAD+ <=> UDP-glucuronate + 2 NADH + 2 H+ (R00286, EC 1.1.1.22). Catalysed by UDPglucose 6-dehydrogenase: ugd (ES15_1761).
2) UDP-glucuronate <=> UDP-D-galacturonate (R01385, EC 5.1.3.6). Catalysed by UDP-glucuronate 4-epimerase: ES15_1762.

Reaction sequence 82:
1) UDP-N-acetyl-alpha-D-glucosamine <=> UDP-N-acetyl-D-mannosamine (R00420, EC 5.1.3.14). Catalysed by UDP-N-acetylglucosamine 2-epimerase (non-hydrolysing): wecB (ES15_3697).
2) UDP-N-acetyl-D-mannosamine <=> UDP-N-acetyl-D-mannosaminouronate. UDP-N-acetyl-D-mannosamine + 2 NAD+ + H2O <=> UDP-N-acetyl-D-mannosaminouronate + 2 NADH + 2 H+ (R03317, EC 1.1.1.336). Catalysed by UDP-N-acetyl-D-mannosaminuronic acid dehydrogenase: wecC (ES15_3696).

Reaction sequence 83 (genes listed for only part of it):
1) CO2 + D-Ribulose 1,5-bisphosphate <=> 3-Phospho-D-glycerate. Reaction R00024. No gene is listed for this step.
2) 3-Phospho-D-glycerate <=> 3-Phospho-D-glyceroyl phosphate. Reaction R01512 (pgk), as in step 7 of reaction sequence 12.
3) 3-Phospho-D-glyceroyl phosphate <=> D-Glyceraldehyde 3-phosphate. Reaction R01061 (gapA1, gapA2), as in step 6 of reaction sequence 12.
4) D-Glyceraldehyde 3-phosphate <=> Glycerone phosphate. Reaction R01015 (tpiA), as in step 5 of reaction sequence 12.
5) D-Glyceraldehyde 3-phosphate + Glycerone phosphate <=> D-Fructose 1,6-bisphosphate. Reaction R01068 (fbaA, fbaB), as in step 4 of reaction sequence 12.
6) D-Fructose 1,6-bisphosphate <=> D-Fructose 6-phosphate. Reaction R00762 (glpX, fbp), as in step 8 of reaction sequence 22.
7) D-Fructose 6-phosphate + D-Glyceraldehyde 3-phosphate <=> D-Erythrose 4-phosphate + D-Xylulose 5-phosphate. Reaction R01067 (tktA1, tktA2), as in step 8 of reaction sequence 6.
8) D-Erythrose 4-phosphate + Glycerone phosphate <=> Sedoheptulose 1,7-bisphosphate. Sedoheptulose 1,7-bisphosphate <=> Glycerone phosphate + D-Erythrose 4-phosphate (R01829, EC 4.1.2.13). Catalysed by fructose-bisphosphate aldolase, class II: fbaA; fructose-bisphosphate aldolase, class I: fbaB.
9) From the product of step 7: D-Erythrose 4-phosphate + D-Fructose 6-phosphate <=> Sedoheptulose 7-phosphate + D-Glyceraldehyde 3-phosphate. Reaction R08575 (talA, ES15_3308), as in step 7 of reaction sequence 6.
10) From the product of step 8: Sedoheptulose 1,7-bisphosphate <=> Sedoheptulose 7-phosphate. Reaction R01845. No gene is listed for this step.
11) Sedoheptulose 7-phosphate + D-Glyceraldehyde 3-phosphate <=> D-Ribose 5-phosphate + D-Xylulose 5-phosphate. Reaction R01641 (tktA1, tktA2), as in step 6 of reaction sequence 6.
12) D-Ribose 5-phosphate <=> D-Ribulose 5-phosphate. Reaction R01056 (rpiA), as in step 5 of reaction sequence 6.
13) From the product of step 11: D-Xylulose 5-phosphate <=> D-Ribulose 5-phosphate. Reaction R01529 (rpe), as in step 4 of reaction sequence 6.
14) D-Ribulose 5-phosphate <=> D-Ribulose 1,5-bisphosphate. ATP + D-Ribulose 5-phosphate <=> ADP + D-Ribulose 1,5-bisphosphate (R01523, EC 2.7.1.19). Catalysed by phosphoribulokinase: prkB (ES15_0305).

Reaction sequence 84 (genes listed for only part of it):
1) Acetyl-CoA <=> Pyruvate. Reaction R01196 (nifJ), as in the alternative to steps 1-3 of reaction sequence 58. Alternatively: Reaction R10866 (nifJ), as in the alternative to steps 1-3 of reaction sequence 58.
2) Pyruvate <=> Phosphoenolpyruvate. ATP + Pyruvate + H2O <=> AMP + Phosphoenolpyruvate + Orthophosphate (R00199, EC 2.7.9.2). Catalysed by pyruvate, water dikinase: ppsA (ES15_2257).
3) Phosphoenolpyruvate <=> Oxaloacetate. Orthophosphate + Oxaloacetate <=> H2O + Phosphoenolpyruvate + CO2 (R00345, EC 4.1.1.31). Catalysed by phosphoenolpyruvate carboxylase: ppc (ES15_3728).
4) Oxaloacetate <=> (S)-Malate. Reaction R00342 (mdh), as in step 10 of reaction sequence 3.
5) (S)-Malate <=> Fumarate. Reaction R01082 (fumA, fumC), as in step 9 of reaction sequence 3.
6) Fumarate <=> Succinate. Reaction R02164 (sdhA, sdhB, sdhC, sdhD, frdA, frdB, frdC, frdD), as in step 8 of reaction sequence 3.
7) Succinate <=> Succinyl-CoA. Reaction R00405 (sucD, sucC), as in step 7 of reaction sequence 3.
8) Succinyl-CoA <=> 2-Oxoglutarate. Reaction R01197. No gene is listed for this step.
9) 2-Oxoglutarate <=> Isocitrate. Reaction R00267 (icd), as in step 3 of reaction sequence 3.
10) Isocitrate <=> cis-Aconitate. Reaction R01900 (acnA, acnB), as in step 2 of reaction sequence 3.
11) cis-Aconitate <=> Citrate. Reaction R01325 (acnA, acnB), as in step 2 of reaction sequence 3.
12) Citrate <=> (3S)-Citryl-CoA. Reaction R01322. No gene is listed for this step.
13) (3S)-Citryl-CoA <=> Oxaloacetate + Acetyl-CoA. Reaction R00354. No gene is listed for this step.

Reaction sequence 85 (genes listed for only part of it):
1) Oxaloacetate + Propanoyl-CoA <=> 2-Methylcitrate. Reaction R00931. No gene is listed for this step.
2) 2-Methylcitrate <=> 2-Methyl-trans-aconitate. Reaction R11263. No gene is listed for this step.
3) 2-Methyl-trans-aconitate <=> (Z)-But-2-ene-1,2,3-tricarboxylate. Reaction R11264. No gene is listed for this step.
4) (Z)-But-2-ene-1,2,3-tricarboxylate <=> (2S,3R)-3-Hydroxybutane-1,2,3-tricarboxylate. (2S,3R)-3-Hydroxybutane-1,2,3-tricarboxylate <=> (Z)-But-2-ene-1,2,3-tricarboxylate + H2O (R04425, EC 4.2.1.99). Catalysed by aconitate hydratase 2 / 2-methylisocitrate dehydratase: acnB; aconitate hydratase A / 2-methylisocitrate dehydratase: acnA.
5) (2S,3R)-3-Hydroxybutane-1,2,3-tricarboxylate <=> Succinate. (2S,3R)-3-Hydroxybutane-1,2,3-tricarboxylate <=> Pyruvate + Succinate (R00409, EC 4.1.3.30). Catalysed by isocitrate/methylisocitrate lyase: aceA.
6) Succinate <=> Fumarate. Reaction R02164 (sdhA, sdhB, sdhC, sdhD, frdA, frdB, frdC, frdD), as in step 8 of reaction sequence 3.
7) Fumarate <=> (S)-Malate. Reaction R01082 (fumA, fumC), as in step 9 of reaction sequence 3.
8) (S)-Malate <=> Oxaloacetate. Reaction R00342 (mdh), as in step 10 of reaction sequence 3. Alternatively: Reaction R00361 (mqo), as in step 10 of reaction sequence 3.

Reaction sequence 86 (genes listed for only part of it):
1) L-Lysine <=> Cadaverine. L-Lysine <=> Cadaverine + CO2 (R00462, EC 4.1.1.18). Catalysed by lysine decarboxylase: ldcC (ES15_3144).
2) Cadaverine <=> 5-Aminopentanal. Cadaverine + 2-Oxoglutarate <=> 5-Aminopentanal + L-Glutamate (R12214, EC 2.6.1.82). Catalysed by putrescine aminotransferase: ES15_3449.
3) 5-Aminopentanal <=> 5-Aminopentanoate. 5-Aminopentanal + NAD+ + H2O <=> 5-Aminopentanoate + NADH + H+ (R12215, EC 1.2.1.19). Catalysed by aminobutyraldehyde dehydrogenase: prr (ES15_2084).
4) 5-Aminopentanoate <=> 5-Oxopentanoate. 5-Aminopentanoate + 2-Oxoglutarate <=> 5-Oxopentanoate + L-Glutamate (R02274, EC 2.6.1.48). Catalysed by 4-aminobutyrate aminotransferase / (S)-3-amino-2-methylpropionate transaminase / 5-aminovalerate transaminase: gabT (ES15_1441).
5) 5-Oxopentanoate <=> Glutarate. 5-Oxopentanoate + NAD+ + H2O <=> Glutarate + NADH + H+ (R02401, EC 1.2.1.20). Catalysed by succinate-semialdehyde dehydrogenase / glutarate-semialdehyde dehydrogenase: gabD (ES15_3576).
6) Glutarate + 2-Oxoglutarate <=> (S)-2-Hydroxyglutarate + Succinate. Reaction R12216. No gene is listed for this step.
7) (S)-2-Hydroxyglutarate <=> 2-Oxoglutarate. Reaction R12217. No gene is listed for this step.

Reaction sequence 87 (genes listed for only part of it):
1) L-Methionine <=> S-Adenosyl-L-methionine. Reaction R00177 (metK), as in step 1 of reaction sequence 8.
2) S-Adenosyl-L-methionine <=> S-Adenosyl-L-homocysteine. Reaction R10404. No gene is listed for this step.
3) S-Adenosyl-L-homocysteine <=> S-Ribosyl-L-homocysteine. S-Adenosyl-L-homocysteine + H2O <=> S-Ribosyl-L-homocysteine + Adenine (R00194, EC 3.2.2.9). Catalysed by adenosylhomocysteine nucleosidase: mtnN.
4) S-Ribosyl-L-homocysteine <=> L-Homocysteine. S-Ribosyl-L-homocysteine <=> (S)-4,5-Dihydroxypentane-2,3-dione + L-Homocysteine (R01291, EC 4.4.1.21). Catalysed by S-ribosylhomocysteine lyase: luxS (ES15_0832).
5) L-Homocysteine <=> L-Cystathionine. Reaction R10305. No gene is listed for this step.
6) L-Cystathionine <=> L-Cysteine. Reaction R01001 (ES15_2856), as in step 2 of reaction sequence 75.

Reaction sequence 88 (genes listed for only part of it):
1) L-Glutamate <=> 4-Aminobutanoate. Reaction R00261. No gene is listed for this step.
2) 4-Aminobutanoate <=> Succinate semialdehyde. 4-Aminobutanoate + 2-Oxoglutarate <=> Succinate semialdehyde + L-Glutamate (R01648, EC 2.6.1.19). Catalysed by 4-aminobutyrate aminotransferase: puuE (ES15_0214); 4-aminobutyrate aminotransferase / (S)-3-amino-2-methylpropionate transaminase / 5-aminovalerate transaminase: gabT.
3) Succinate semialdehyde <=> Succinate. Succinate semialdehyde + NAD+ + H2O <=> Succinate + NADH + H+ (R00713, EC 1.2.1.16, 1.2.1.24). Catalysed by succinate-semialdehyde dehydrogenase / glutarate-semialdehyde dehydrogenase: gabD; succinate-semialdehyde dehydrogenase: yneI (ES15_1970). Alternatively: Succinate semialdehyde + NADP+ + H2O <=> Succinate + NADPH + H+ (R00714, EC 1.2.1.16, 1.2.1.79). Catalysed by succinate-semialdehyde dehydrogenase / glutarate-semialdehyde dehydrogenase: gabD; succinate-semialdehyde dehydrogenase: yneI.

Reaction sequence 89 (genes listed for only part of it):
1) Tetrahydrofolate <=> 5,10-Methylenetetrahydrofolate. 5,10-Methylenetetrahydrofolate + Glycine + H2O <=> Tetrahydrofolate + L-Serine (R00945, EC 2.1.2.1). Catalysed by glycine hydroxymethyltransferase: glyA (ES15_0983).
2) 5,10-Methylenetetrahydrofolate <=> 5,10-Methenyltetrahydrofolate. 5,10-Methylenetetrahydrofolate + NADP+ <=> 5,10-Methenyltetrahydrofolate + NADPH (R01220, EC 1.5.1.5). Catalysed by methylenetetrahydrofolate dehydrogenase (NADP+) / methenyltetrahydrofolate cyclohydrolase: folD (ES15_2847).
3) 5,10-Methenyltetrahydrofolate <=> 10-Formyltetrahydrofolate. 5,10-Methenyltetrahydrofolate + H2O <=> 10-Formyltetrahydrofolate + H+ (R01655, EC 3.5.4.9). Catalysed by methylenetetrahydrofolate dehydrogenase (NADP+) / methenyltetrahydrofolate cyclohydrolase: folD.
4) 10-Formyltetrahydrofolate <=> Tetrahydrofolate. Reaction R00943. No gene is listed for this step.

Reaction sequence 90 (genes listed for only part of it):
1) Pyruvate <=> (R)-2-Methylmalate. Reaction R07399. No gene is listed for this step.
2) (R)-2-Methylmalate <=> 2-Methylmaleate. (R)-2-Methylmalate <=> 2-Methylmaleate + H2O (R03896, EC 4.2.1.35). Catalysed by 3-isopropylmalate/(R)-2-methylmalate dehydratase large subunit: ES15_3249; 3-isopropylmalate/(R)-2-methylmalate dehydratase small subunit: ES15_3250.
3) 2-Methylmaleate <=> D-erythro-3-Methylmalate. 2-Methylmaleate + H2O <=> D-erythro-3-Methylmalate (R03898, EC 4.2.1.35). Catalysed by 3-isopropylmalate/(R)-2-methylmalate dehydratase large subunit: ES15_3249; 3-isopropylmalate/(R)-2-methylmalate dehydratase small subunit: ES15_3250.
4) D-erythro-3-Methylmalate <=> 2-Oxobutanoate. 2-Oxobutanoate + CO2 + NADH + H+ <=> D-erythro-3-Methylmalate + NAD+ (R00994, EC 1.1.1.85). Catalysed by 3-isopropylmalate dehydrogenase: ES15_3248.

Reaction sequence 91 (genes listed for only part of it):
1) GMP <=> Guanosine. GMP + H2O <=> Guanosine + Orthophosphate (R01227, EC 3.1.3.5, 3.1.3.-). Catalysed by 5'-nucleotidase: ES15_2745; 5'/3'-nucleotidase: surE; 5'-nucleotidase / UDP-sugar diphosphatase: ushA; GMP/IMP 5'-nucleotidase: ES15_0270.
2) Guanosine <=> Guanine. Guanosine + Orthophosphate <=> Guanine + alpha-D-Ribose 1-phosphate (R02147, EC 2.4.2.1). Catalysed by purine-nucleoside phosphorylase: ES15_3343; purine-nucleoside/S-methyl-5'-thioadenosine phosphorylase / adenosine deaminase: ES15_0941; purine/pyrimidine-nucleoside phosphorylase: ES15_2992.
3) Guanine <=> Xanthine. Reaction R01676. No gene is listed for this step.
4) Xanthine <=> Urate. Reaction R02103 (yagR, yagS, yagT), as in step 7 of reaction sequence 34.

Reaction sequence 92 (genes listed for only part of it):
1) Sedoheptulose 7-phosphate <=> D-glycero-alpha-D-manno-Heptose 7-phosphate (R09769, EC 5.3.1.28). Catalysed by D-sedoheptulose 7-phosphate isomerase: gmhA.
2) D-glycero-alpha-D-manno-Heptose 7-phosphate <=> D-glycero-alpha-D-manno-Heptose 1,7-bisphosphate. Reaction R09770. No gene is listed for this step.
3) D-glycero-alpha-D-manno-Heptose 1,7-bisphosphate <=> D-glycero-alpha-D-manno-Heptose 1-phosphate. D-glycero-alpha-D-manno-Heptose 1,7-bisphosphate + H2O <=> D-glycero-alpha-D-manno-Heptose 1-phosphate + Orthophosphate (R09771, EC 3.1.3.83). Catalysed by D-glycero-D-manno-heptose 1,7-bisphosphate phosphatase: gmhB.
4) D-glycero-alpha-D-manno-Heptose 1-phosphate <=> GDP-D-glycero-alpha-D-manno-heptose. Reaction R09772. No gene is listed for this step.

Reaction sequence 93 (genes listed for only part of it):
1) Lycopene <=> gamma-Carotene (R05341, EC 5.5.1.19). Catalysed by lycopene beta-cyclase: crtY (ES15_0619).
2) gamma-Carotene <=> beta-Carotene (R03824, EC 5.5.1.19). Catalysed by lycopene beta-cyclase: crtY.
3) beta-Carotene => beta-Cryptoxanthin. Reaction R07558. No gene is listed for this step.
4) beta-Cryptoxanthin => Zeaxanthin. Reaction R07559. No gene is listed for this step.

Further reactions:
* 3-Hydroxypropionyl-CoA <=> Propenoyl-CoA. 3-Hydroxypropionyl-CoA <=> Propenoyl-CoA + H2O (R03045, EC 4.2.1.17). Catalysed by 3-hydroxyacyl-CoA dehydrogenase / enoyl-CoA hydratase / 3-hydroxybutyryl-CoA epimerase: fadJ; 3-hydroxyacyl-CoA dehydrogenase / enoyl-CoA hydratase / 3-hydroxybutyryl-CoA epimerase / enoyl-CoA isomerase: fadB.
* Propenoyl-CoA <=> Propanoyl-CoA. Propanoyl-CoA + NADP+ <=> Propenoyl-CoA + NADPH + H+ (R00919, EC 1.3.1.-). Catalysed by acrylyl-CoA reductase (NADPH): yhdH (ES15_3589).
* 2-Hydroxymuconate <=> gamma-Oxalocrotonate (R03966, EC 5.3.2.6). Catalysed by 4-oxalocrotonate tautomerase: ES15_2031.
* Acetaldehyde <=> Acetyl-CoA. Acetaldehyde + CoA + NAD+ <=> Acetyl-CoA + NADH + H+ (R00228, EC 1.2.1.10). Catalysed by acetaldehyde dehydrogenase / alcohol dehydrogenase: adhE (ES15_1765).
* 2-Hydroxy-5-methyl-cis,cis-muconate <=> 2-Oxo-5-methyl-cis-muconate (R05389, EC 5.3.2.6). Catalysed by 4-oxalocrotonate tautomerase: ES15_2031.
* 3-Oxo-OPC8-CoA <=> OPC6-CoA. OPC6-CoA + Acetyl-CoA <=> CoA + 3-Oxo-OPC8-CoA (R07891, EC 2.3.1.16). Catalysed by acetyl-CoA acyltransferase: fadA1, fadA2.
* 3-Oxo-OPC6-CoA <=> OPC4-CoA. OPC4-CoA + Acetyl-CoA <=> CoA + 3-Oxo-OPC6-CoA (R07895, EC 2.3.1.16). Catalysed by acetyl-CoA acyltransferase: fadA1, fadA2.
* 3-Oxo-OPC4-CoA <=> (+)-7-Isojasmonic acid CoA. (+)-7-Isojasmonic acid CoA + Acetyl-CoA <=> CoA + 3-Oxo-OPC4-CoA (R07899, EC 2.3.1.16). Catalysed by acetyl-CoA acyltransferase: fadA1, fadA2.
* 2-Oxoglutarate <=> L-Glutamate. L-Glutamate + NADP+ + H2O <=> 2-Oxoglutarate + Ammonia + NADPH + H+ (R00248, EC 1.4.1.13). Catalysed by glutamate synthase (NADPH) large chain: gltB (ES15_3555); glutamate synthase (NADPH) small chain: gltD (ES15_3556).
* trans-Anhydromevalonate 5-phosphate <=> Isopentenyl phosphate. trans-Anhydromevalonate 5-phosphate <=> Isopentenyl phosphate + CO2 (R12895, EC 4.1.1.126). Catalysed by flavin prenyltransferase: ubiX1, ubiX2.

The pathway described above: Metabolic pathways - Cronobacter sakazakii ES15
KEGG pathway csk01100
